Lreu_JCM1112 (Lactobacillus_reuteri_MM41A_GEM): Transport
Organism: Limosilactobacillus reuteri
114 reactions and 211 genes.
The model file names no subsystems; reactions are grouped by the subsystem or pathway that their identifiers have in BiGG, VMH, KEGG or MetaCyc, so a group may be only a fragment of its pathway.

1. 2 hydroxy 3 methylbutanoate transport
   2 hydroxy 3 methyl butanoate [cytosol] + H+ [cytosol] -> 2 hydroxy 3 methyl butanoate [extracellular space] + H+ [extracellular space]

2. 2 hydroxy 3 methylpentanoate transport
   2 hydroxy 3 methyl pentanoate [cytosol] + H+ [cytosol] -> 2 hydroxy 3 methyl pentanoate [extracellular space] + H+ [extracellular space]

3. L 2 hydroxycaproate transport
   L 2 hydroxyisocaproate [cytosol] + H+ [cytosol] <-> L 2 hydroxyisocaproate [extracellular space] + H+ [extracellular space]

4. 3 methylbutanal transport
   3 methylbutanal [cytosol] <-> 3 methylbutanal [extracellular space]

5. 3 methylbutanoic acid transport H symport
   3 methylbutanoic acid [cytosol] + H+ [cytosol] <-> 3 methylbutanoic acid [extracellular space] + H+ [extracellular space]

6. N acetylgalactosamine PTS
   N Acetyl D galactosamine [extracellular space] + Phosphoenolpyruvate [cytosol] -> N Acetyl D galactosamine 6 phosphate C8H16NO9P [cytosol] + Pyruvate [cytosol]
   Genes: (lp_2647_missing and lp_2648_missing and lp_2649_missing and lp_2650_missing) and LAR_RS07150 and LAR_RS02445

7. N-Acetyl-D-glucosamine transport via PEP:Pyr PTS
   N-Acetyl-D-glucosamine [extracellular space] + Phosphoenolpyruvate [cytosol] -> N-Acetyl-D-glucosamine 6-phosphate [cytosol] + Pyruvate [cytosol]
   Genes: (lp_2531_missing and LAR_RS07150 and LAR_RS02445) or (lp_2969_missing and LAR_RS07150 and LAR_RS02445)

8. R acetoin diffusion
   R Acetoin [extracellular space] <-> R Acetoin [cytosol]

9. 2 Aminoethyl phosphonate AEP transport via ABC system
   2 Aminoethyl phosphonate [extracellular space] + ATP [cytosol] + H2O [cytosol] -> 2 Aminoethyl phosphonate [cytosol] + ADP [cytosol] + H+ [cytosol] + Phosphate [cytosol]
   Genes: (LLMG_RS01620_missing and LLMG_RS01625_missing and LLMG_RS01635_missing) or (LLMG_RS01620_missing and LLMG_RS01625_missing and LLMG_RS01630_missing)

10. apolipoprotein N acyl transferase
   Acetyl-CoA [cytosol] + H2O [cytosol] + 2,3,4,5-Tetrahydrodipicolinate [cytosol] <-> N Acetyl L 2 amino 6 oxopimelate [default] + Coenzyme A [cytosol]
   Genes: LAR_RS03350

11. L-arabinose transport via proton symport
   L-Arabinose [default] + H+ [extracellular space] <-> L-Arabinose [cytosol] + H+ [cytosol]
   Genes: LAR_RS02550

12. L asparagine reversible transport via proton symport
   L-Asparagine [extracellular space] + H+ [extracellular space] -> L-Asparagine [cytosol] + H+ [cytosol]

13. L aspartate reversible transport via proton symport
   L-Aspartate [extracellular space] + H+ [extracellular space] -> L-Aspartate [cytosol] + H+ [cytosol]

14. ATP synthase three protons for one ATP
   ADP [cytosol] + 3 H+ [extracellular space] + Phosphate [cytosol] <-> ATP [cytosol] + H2O [cytosol] + 2 H+ [cytosol]
   Genes: ((LAR_RS02465 and LLMG_RS09750_missing and LAR_RS02490 and LLMG_RS09730_missing and LAR_RS02495 and LAR_RS02485 and LLMG_RS09755_missing and LLMG_RS09765_missing) or (lp_2363_missing and LAR_RS02495 and LAR_RS02490 and LAR_RS02485 and LAR_RS02480 and lp_2368_missing and lp_2369_missing and LAR_RS02465)) or (LAR_RS02500 or LAR_RS02485 or LAR_RS02480 or LAR_RS02475 or LAR_RS02470_missing or LAR_RS02465 or LAR_RS02490 or LAR_RS02495)

15. R R  butanediol transport
   (R,R)-2,3-Butanediol [cytosol] <-> R R 2 3 Butanediol [extracellular space]

16. Benzaldehyde transport
   Benzaldehyde [cytosol] <-> Benzaldehyde [extracellular space]

17. Methanethiol diffusion
   Methanethiol [extracellular space] <-> Methanethiol [cytosol]

18. Choline transport via ABC system
   ATP [cytosol] + Choline [extracellular space] + H2O [cytosol] -> ADP [cytosol] + Choline [cytosol] + H+ [cytosol] + Phosphate [cytosol]
   Genes: ((lp_0367_missing and lp_0368_missing) or (LAR_RS00965 and LAR_RS00960 and lp_1609_missing and lp_1610_missing)) or (LAR_RS00970 or LAR_RS00965 or LAR_RS00960)

19. choline transport in/out via proton symport
   Choline [extracellular space] + H+ [extracellular space] <-> Choline [cytosol] + H+ [cytosol]
   Genes: RLRE00976 [LAR_RS00955]

20. Citrate transport out via proton antiport
   Citrate [cytosol] + H+ [extracellular space] -> Citrate [extracellular space] + H+ [cytosol] Closed in the default model.

21. cobalt transport in/out via permease (no H+)
   Co2+ [cytosol] <-> Co2+ [extracellular space]
   Genes: RLRE00042 [LAR_RS09665]

22. D-cysteine transport via ABC system
   ATP [cytosol] + D-Cysteine [extracellular space] + H2O [cytosol] -> ADP [cytosol] + D-Cysteine [cytosol] + H+ [cytosol] + Phosphate [cytosol]
   Genes: RLRE01165 [LAR_RS01560] and RLRE01164 [LAR_RS01565] and RLRE01166 [LAR_RS01555]

23. L-cysteine transport via ABC system, EC 3.6.3.21
   ATP [cytosol] + L-Cysteine [extracellular space] + H2O [cytosol] -> ADP [cytosol] + L-Cysteine [cytosol] + H+ [cytosol] + Phosphate [cytosol]
   Genes: RLRE01165 [LAR_RS01560] and RLRE01164 [LAR_RS01565] and RLRE01166 [LAR_RS01555]

24. MoaDcysteine sulfur transferase
   MPT synthase small subunit MoaD [default] + ATP [cytosol] + L-Cysteine [cytosol] + H2O [cytosol] -> MPT synthase sulfurylated small subunit MoaD SH [default] + AMP [cytosol] + Diphosphate [cytosol] + L-Serine [cytosol]
   Genes: ((lp_1479_missing and LAR_RS05335 and (LAR_RS02670 and LAR_RS02665)) or ((LAR_RS03305 and LAR_RS03300) and lp_1479_missing and LAR_RS05335)) or (LAR_RS02665 or LAR_RS03300 or LAR_RS04735 or LAR_RS02670)

25. L serine reversible transport via proton symport
   H+ [extracellular space] + L-Serine [extracellular space] <-> H+ [cytosol] + L-Serine [cytosol]

26. L-serine transport out via proton antiport
   H+ [extracellular space] + L-Serine [cytosol] -> H+ [cytosol] + L-Serine [extracellular space]
   Genes: RLRE00801 [LAR_RS08060] or RLRE00824 [LAR_RS08180] or RLRE00800 [LAR_RS08055]

27. D-alanine transport via proton symport
   D-Alanine [extracellular space] + H+ [extracellular space] <-> D-Alanine [cytosol] + H+ [cytosol]
   Genes: LAR_RS06975 or LLMG_RS01930_missing

28. D alanine D lactate ligase reversible
   D-Alanine [cytosol] + ATP [cytosol] + D-Lactate [cytosol] <-> ADP [cytosol] + D Alanyl D lactate [default] + Phosphate [cytosol]
   Genes: LAR_RS02540

29. D Alanine ribitol teichoic acid ligase
   teichoic acid containing ribitol P [default] + 25 D-Alanine [cytosol] + 25 ATP [cytosol] -> ribitol teichoic acid n25 with D Ala substitutions [default] + 25 ADP [cytosol] + 25 Phosphate [cytosol]
   Genes: (LAR_RS01300 and LAR_RS01295 and lp_2017_missing and LAR_RS01285) or (LAR_RS01300 and LAR_RS01295 and lp_1406_missing and LAR_RS01285)

30. Dihydroxyacetone transport via facilitated diffusion
   Dihydroxyacetone [default] <-> Dihydroxyacetone [cytosol]
   Genes: LAR_RS09285

31. Diacetyl diffusion
   Diacetyl [cytosol] <-> Diacetyl [extracellular space]

32. deoxyribose transport in via proton symporter
   Deoxyribose [default] + H+ [extracellular space] -> Deoxyribose [cytosol] + H+ [cytosol]
   Genes: LAR_RS02160

33. D-serine transport via proton symport
   H+ [extracellular space] + D-Serine [extracellular space] <-> H+ [cytosol] + D-Serine [cytosol]
   Genes: LAR_RS06975 or LLMG_RS01930_missing

34. Iron (II) transport via ABC system
   ATP [cytosol] + Fe2+ [extracellular space] + H2O [cytosol] -> ADP [cytosol] + Fe2+ [cytosol] + H+ [cytosol] + Phosphate [cytosol]
   Genes: LAR_RS04715

35. Iron (III) transport via ABC system, EC 3.6.3.30
   ATP [cytosol] + Iron (Fe3+) [extracellular space] + H2O [cytosol] -> ADP [cytosol] + Iron (Fe3+) [cytosol] + H+ [cytosol] + Phosphate [cytosol]
   Genes: LAR_RS05410 and LLMG_RS01785_missing and LLMG_RS01790_missing and LLMG_RS01800_missing

36. Folate transport via proton simport
   Folate [extracellular space] + H+ [extracellular space] <-> Folate [cytosol] + H+ [cytosol]

37. Formate transport in via proton symport
   Formate [extracellular space] + H+ [extracellular space] <-> Formate [cytosol] + H+ [cytosol]

38. Galactitol transport via PEP:Pyr PTS
   Galactitol [extracellular space] + Phosphoenolpyruvate [cytosol] -> Galactitol 1-phosphate [cytosol] + Pyruvate [cytosol]
   Genes: ((lp_3599_missing and lp_3600_missing and lp_3601_missing) or (LAR_RS08880 and lp_3547_missing and lp_3548_missing)) and LAR_RS07150 and LAR_RS02445

39. D galactose transport in via proton symport
   D-Galactose [extracellular space] + H+ [extracellular space] -> D-Galactose [cytosol] + H+ [cytosol]
   Genes: LAR_RS05870 or LAR_RS09365

40. D gluconate transport via proton symport
   D Gluconate [extracellular space] + H+ [extracellular space] <-> D Gluconate [cytosol] + H+ [cytosol]
   Genes: LAR_RS04280 or LAR_RS03390

41. D-glucose transport via PEP:Pyr PTS
   D-Glucose [extracellular space] + Phosphoenolpyruvate [cytosol] -> D-Glucose 6-phosphate [cytosol] + Pyruvate [cytosol]
   Genes: (LAR_RS07150 and (LLMG_RS03765_missing or LLMG_RS03760_missing or LLMG_RS03755_missing) and LAR_RS02445) or ((lp_2531_missing and LAR_RS07150 and LAR_RS02445) or ((lp_3520_missing and lp_3522_missing) and LAR_RS07150 and LAR_RS02445))

42. D-glucose transport in via proton symport
   D-Glucose [extracellular space] + H+ [extracellular space] -> D-Glucose [cytosol] + H+ [cytosol]
   Genes: LAR_RS02160 or LAR_RS00165 or LAR_RS02220

43. L-glutamine transport via ABC system, EC 3.6.3.21
   ATP [cytosol] + L-Glutamine [extracellular space] + H2O [cytosol] -> ADP [cytosol] + L-Glutamine [cytosol] + H+ [cytosol] + Phosphate [cytosol]
   Genes: (LAR_RS00500 and LAR_RS00505) or (LAR_RS02740 and LAR_RS02735 and LAR_RS02730) or (LAR_RS03930 and LAR_RS03935) or (LAR_RS08095 and LAR_RS08100 and LAR_RS08105 and LAR_RS08110)

44. Glucose lipoteichoic acid ligase
   0.01 Lipoteichoic acid n16 Lactis specific [cytosol] + 25 UDPglucose [cytosol] -> 0.01 Lipoteichoic acid n25 with glucose residues LRE specific [default] + 25 H+ [cytosol] + 25 UDP [cytosol]
   Genes: lp_2498_missing or LAR_RS00415 or lp_2844_missing or LAR_RS00410 or lp_1311_missing or lp_1299_missing

45. L-glutamate transport via ABC system, EC 3.6.3.21
   ATP [cytosol] + L-Glutamate [default] + H2O [cytosol] -> ADP [cytosol] + L-Glutamate [cytosol] + H+ [cytosol] + Phosphate [cytosol]
   Genes: LLMG_RS09920_missing and LLMG_RS09915_missing

46. L glutamate transport in via proton symport
   L-Glutamate [default] + H+ [extracellular space] -> L-Glutamate [cytosol] + H+ [cytosol]
   Genes: LAR_RS09380

47. Glycine betaine transport via ABC system
   ATP [cytosol] + Glycine betaine [extracellular space] + H2O [cytosol] -> ADP [cytosol] + Glycine betaine [cytosol] + H+ [cytosol] + Phosphate [cytosol]
   Genes: (((LAR_RS00960 and LAR_RS00965) or (LLMG_RS05325_missing and LLMG_RS05330_missing)) or ((lp_0367_missing and lp_0368_missing) or (LAR_RS00965 and LAR_RS00960 and lp_1609_missing and lp_1610_missing))) or (LAR_RS00970 or LAR_RS00965 or LAR_RS00960)

48. betaine (glycine betaine) transport in/out via proton symport
   Glycine betaine [extracellular space] + H+ [extracellular space] <-> Glycine betaine [cytosol] + H+ [cytosol]
   Genes: RLRE00976 [LAR_RS00955]

49. Glycerol-3-phosphate : phosphate antiporter
   Glycerol 3-phosphate [extracellular space] + Phosphate [cytosol] -> Glycerol 3-phosphate [cytosol] + Phosphate [extracellular space]
   Genes: LLMG_RS02750_missing

50. Glucose ribitol teichoic acid ligase
   teichoic acid containing ribitol P [default] + 25 UDPglucose [cytosol] -> ribitol teichoic acid n25 with glucose substitutions [default] + 25 H+ [cytosol] + 25 UDP [cytosol]
   Genes: lp_1372_missing or LAR_RS07450 or lp_2989_missing

51. H2s transport (diffusion)
   Hydrogen sulfide [cytosol] <-> Hydrogen sulfide [extracellular space]

52. L-histidine transport via ABC system, EC 3.6.3.21
   ATP [cytosol] + H2O [cytosol] + L-Histidine [extracellular space] -> ADP [cytosol] + H+ [cytosol] + L-Histidine [cytosol] + Phosphate [cytosol]
   Genes: LAR_RS02730 or LAR_RS02735 or RLRE00730 [LAR_RS01985]

53. L histidine reversible transport via proton symport
   H+ [extracellular space] + L-Histidine [extracellular space] -> H+ [cytosol] + L-Histidine [cytosol]

54. Hydroxymethylpyrimidine ABC transporter
   4-Amino-5-hydroxymethyl-2-methylpyrimidine [extracellular space] + ATP [cytosol] + H2O [cytosol] -> 4-Amino-5-hydroxymethyl-2-methylpyrimidine [cytosol] + ADP [cytosol] + H+ [cytosol] + Phosphate [cytosol]
   Genes: RLRE00694 [LAR_RS08830] and RLRE00695 [LAR_RS08835]

55. L isoleucine reversible transport via proton symport
   H+ [extracellular space] + L-Isoleucine [extracellular space] <-> H+ [cytosol] + L-Isoleucine [cytosol]
   Genes: (LAR_RS00605 or lp_0399_missing or lp_2213_missing or LAR_RS09570) or (RLRE00300 [LAR_RS08930] or (LAR_RS09570 or LAR_RS00610 or LAR_RS00605))

56. Inosine transport in via proton symport
   H+ [extracellular space] + Inosine [extracellular space] <-> H+ [cytosol] + Inosine [cytosol]

57. potassium transport via ABC system, EC 3.6.3.10, 3.6.3.12
   ATP [cytosol] + H2O [cytosol] + K+ [extracellular space] -> ADP [cytosol] + H+ [cytosol] + K+ [cytosol] + Phosphate [cytosol]
   Genes: RLRE01274 [LAR_RS08325] or RLRE01273 [LAR_RS08320]

58. L-leucine transport in via proton symport
   H+ [extracellular space] + L-Leucine [extracellular space] -> H+ [cytosol] + L-Leucine [cytosol]
   Genes: RLRE00300 [LAR_RS08930]

59. L leucine reversible transport via proton symport
   H+ [extracellular space] + L-Leucine [extracellular space] <-> H+ [cytosol] + L-Leucine [cytosol]
   Genes: (LAR_RS00605 or lp_0399_missing or lp_2213_missing or LAR_RS09570) or (LAR_RS09570 or LAR_RS00610 or LAR_RS00605)

60. lysylphosphatidyl glycerol synthetase
   L-Lysine-tRNA (Lys) [cytosol] + 0.01 Phospatidylglycerol Lactis specific [cytosol] -> 0.01 1 lysyl phosphatidyl glycerol LRE specific [default] + TRNA(Lys) [cytosol]
   Genes: LAR_RS08155

61. Maltose transport via ABC system, EC 3.6.3.19
   ATP [cytosol] + H2O [cytosol] + Maltose [default] -> ADP [cytosol] + H+ [cytosol] + Maltose [cytosol] + Phosphate [cytosol]
   Genes: LLMG_RS03815_missing and LLMG_RS03810_missing and LLMG_RS03820_missing

62. L-malate reversible transport via proton symport
   H+ [extracellular space] + L-Malate [default] <-> H+ [cytosol] + L-Malate [cytosol]
   Genes: LAR_RS10100 or lp_1119_missing or lp_0594_missing

63. D-mannose transport via PEP:Pyr PTS
   D-Mannose [extracellular space] + Phosphoenolpyruvate [cytosol] -> D-Mannose 6-phosphate [cytosol] + Pyruvate [cytosol]
   Genes: (LAR_RS07150 and (LLMG_RS03765_missing or LLMG_RS03760_missing or LLMG_RS03755_missing) and LAR_RS02445) or (((lp_0576_missing and lp_0577_missing and lp_0586_missing and lp_0587_missing) or (lp_0575_missing and lp_0576_missing and lp_0577_missing)) and LAR_RS07150 and LAR_RS02445)

64. D-methionine transport via ABC system
   ATP [cytosol] + H2O [cytosol] + D-Methionine [extracellular space] -> ADP [cytosol] + H+ [cytosol] + D-Methionine [cytosol] + Phosphate [cytosol]
   Genes: (LAR_RS00995 and LAR_RS00990 and LAR_RS01000) or (LAR_RS00995 and LAR_RS00990 and LLMG_RS01740_missing) or (LAR_RS00995 and LAR_RS00990 and LLMG_RS01730_missing) or (LAR_RS00995 and LAR_RS00990 and LLMG_RS01750_missing)

65. L-methionine transport via ABC system
   ATP [cytosol] + H2O [cytosol] + L-Methionine [extracellular space] -> ADP [cytosol] + H+ [cytosol] + L-Methionine [cytosol] + Phosphate [cytosol]
   Genes: (LAR_RS00995 and LAR_RS00990 and LLMG_RS01730_missing) or (LAR_RS00995 and LAR_RS00990 and LLMG_RS01740_missing) or (LAR_RS00995 and LAR_RS00990 and LAR_RS01000) or (LAR_RS00995 and LAR_RS00990 and LLMG_RS01750_missing)

66. Molybdopterin guanine dinucleotide synthase
   GTP [cytosol] + H+ [cytosol] + Molybdenum cofactor [cytosol] -> moldybdopterin guanine dinucleotide [default] + H2O [cytosol] + Diphosphate [cytosol]
   Genes: LAR_RS05355 and LAR_RS05350

67. magnesium transport in/out via permease (no H+)
   Mg [cytosol] <-> Mg [extracellular space]
   Genes: RLRE00042 [LAR_RS09665]

68. Mannitol efflux via ABC system
   ATP [cytosol] + H2O [cytosol] + D-Mannitol [cytosol] -> ADP [cytosol] + H+ [cytosol] + D-Mannitol [extracellular space] + Phosphate [cytosol]
   Genes: LAR_RS09815 and LAR_RS09820

69. Mannitol transport via PEP:Pyr PTS
   D-Mannitol [extracellular space] + Phosphoenolpyruvate [cytosol] -> D-Mannitol 1-phosphate [cytosol] + Pyruvate [cytosol]
   Genes: (LAR_RS07150 and LLMG_RS00140_missing and LLMG_RS00150_missing and LAR_RS02445) or (((lp_0230_missing and lp_0232_missing) and LAR_RS07150 and LAR_RS02445) or (LAR_RS07150 and LAR_RS02445))

70. manganese transport via ABC system, EC 3.6.3.35
   ATP [cytosol] + H2O [cytosol] + Mn2+ [extracellular space] -> ADP [cytosol] + H+ [cytosol] + Mn2+ [cytosol] + Phosphate [cytosol]
   Genes: RLRE01341 [LAR_RS01130] and RLRE01339 [LAR_RS01120] and LAR_RS01125

71. manganese transport in/out via proton symport
   H+ [extracellular space] + Mn2+ [extracellular space] <-> H+ [cytosol] + Mn2+ [cytosol]
   Genes: RLRE01271 [LAR_RS08310] or RLRE00077 [LAR_RS09840]

72. sodium transport in/out via proton antiport (one H+)
   H+ [extracellular space] + Sodium [cytosol] <-> H+ [cytosol] + Sodium [extracellular space]
   Genes: RLRE00698 [LAR_RS08850] or RLRE01066 [LAR_RS01040]

73. ammonia transport via diffusion
   Ammonia [default] <-> Ammonia [cytosol]
   Genes: LAR_RS07575

74. nitrite transport out via proton antiport
   H+ [extracellular space] + Nitrite [default] -> H+ [cytosol] + Nitrite [default]
   Genes: LAR_RS05390

75. phospho N acetylmuramoyl pentapeptide transferase meso 2 6 diaminopimelate
   Undecaprenyl phosphate [cytosol] + UDP N acetylmuramoyl L alanyl D glutamyl meso 2 6 diaminopimeloyl D alanyl D lactate [default] -> Undecaprenyl diphospho N acetylmuramoyl L alanyl D glutamyl meso 2 6 diaminopimeloyl D alanyl D lactate [default] + UMP [cytosol]
   Genes: LAR_RS03225

76. UDP N acetylglucosamine N acetylmuramyl pentapeptide pyrophosphoryl undecaprenol N acetylglucosamine transferase
   UDP-N-acetyl-D-glucosamine [cytosol] + Undecaprenyl diphospho N acetylmuramoyl L alanyl D glutamyl meso 2 6 diaminopimeloyl D alanyl D lactate [default] -> H+ [cytosol] + Undecaprenyl diphospho N acetylmuramoyl N acetylglucosamine L alanyl D glutamyl meso 2 6 diaminopimeloyl D alanyl D lactate [default] + UDP [cytosol]
   Genes: LAR_RS03235

77. peptidoglycan glycosyltransferase
   Undecaprenyl diphospho N acetylmuramoyl N acetylglucosamine L alanyl D glutamyl meso 2 6 diaminopimeloyl D alanyl D lactate [default] -> peptidoglycan with D lac as C terminal residue to form pentadepsipeptide [default] + Undecaprenyl diphosphate [cytosol]
   Genes: (LAR_RS04870 and LAR_RS06805 and LAR_RS03220) or (LAR_RS04870 and LAR_RS06805 and LAR_RS06515)

78. Phenylethylalcohol transport
   Phenylethyl alcohol [cytosol] <-> Phenylethyl alcohol [extracellular space]

79. L phenylalanine reversible transport via proton symport
   H+ [extracellular space] + L-Phenylalanine [extracellular space] <-> H+ [cytosol] + L-Phenylalanine [cytosol]

80. Phosphate transport via ABC system, EC 3.6.3.27
   ATP [cytosol] + H2O [cytosol] + Phosphate [extracellular space] -> ADP [cytosol] + H+ [cytosol] + 2 Phosphate [cytosol]
   Genes: (LAR_RS08375 and LAR_RS08365 and LLMG_RS09490_missing and LAR_RS08360 and LAR_RS08370 and LLMG_RS09515_missing) or (lp_0733_missing and LAR_RS08375 and LAR_RS08370 and LAR_RS08365 and LAR_RS08360 and lp_0750_missing and LAR_RS08355)

81. Diphosphate transport in via ABC system
   ATP [cytosol] + H2O [cytosol] + Diphosphate [extracellular space] -> ADP [cytosol] + H+ [cytosol] + Phosphate [cytosol] + Diphosphate [cytosol]
   Genes: LAR_RS08375 and LAR_RS08365 and LLMG_RS09490_missing and LAR_RS08360 and LAR_RS08370 and LLMG_RS09515_missing

82. 1 3 propanediol dehydrogenase
   Propane 1 3 diol [default] + Nicotinamide adenine dinucleotide [cytosol] <-> 3_Hydroxypropanal [default] + H+ [cytosol] + Nicotinamide adenine dinucleotide - reduced [cytosol]
   Genes: LAR_RS00160

83. aldehyde dehydrogenase
   3_Hydroxypropanal [default] + Coenzyme A [cytosol] + Nicotinamide adenine dinucleotide [cytosol] -> 3-Hydroxypropionyl-CoA [cytosol] + H+ [cytosol] + Nicotinamide adenine dinucleotide - reduced [cytosol]
   Genes: LAR_RS01690 or LAR_RS09200

84. Putrescine transport via ABC system, EC 3.6.3.31
   ATP [cytosol] + H2O [cytosol] + Putrescine [extracellular space] -> ADP [cytosol] + H+ [cytosol] + Phosphate [cytosol] + Putrescine [cytosol]
   Genes: LAR_RS08745 and LAR_RS08755 and LAR_RS08750 and LAR_RS08740

85. precursor Z synthase
   GTP [cytosol] -> Precursor Z in molybdenum cofactor biosynthesis [default] + Diphosphate [cytosol]
   Genes: lp_1480_missing and lp_1492_missing and LAR_RS05340

86. L ribulokinase ribitol
   ATP [cytosol] + D-ribitol [default] -> ADP [cytosol] + H+ [cytosol] + D Ribitol 5 phosphate [default]
   Genes: LAR_RS02555

87. Riboflavin transport in via proton symport
   H+ [extracellular space] + Riboflavin [extracellular space] -> H+ [cytosol] + Riboflavin [cytosol]

88. Ribose transport via ABC system, EC 3.6.3.17
   ATP [cytosol] + H2O [cytosol] + D-Ribose [extracellular space] -> ADP [cytosol] + H+ [cytosol] + Phosphate [cytosol] + D-Ribose [cytosol]
   Genes: LAR_RS09625

89. L iditol 2 dehydrogenase
   L_Iditol [default] + Nicotinamide adenine dinucleotide [cytosol] <-> H+ [cytosol] + Nicotinamide adenine dinucleotide - reduced [cytosol] + L_Sorbose [default]
   Genes: LAR_RS09835

90. L sorbitol dehydrogenase L sorbose producing
   Nicotinamide adenine dinucleotide [cytosol] + L_Sorbitol [default] -> H+ [cytosol] + Nicotinamide adenine dinucleotide - reduced [cytosol] + L_Sorbose [default]
   Genes: LAR_RS09835

91. Sucrose phosphorylase
   Phosphate [cytosol] + Sucrose [default] -> D-Fructose [cytosol] + D-Glucose 1-phosphate [cytosol]
   Genes: LAR_RS08255

92. Fructose efflux via ABC system
   ATP [cytosol] + D-Fructose [cytosol] + H2O [cytosol] -> ADP [cytosol] + D-Fructose [extracellular space] + H+ [cytosol] + Phosphate [cytosol]
   Genes: LAR_RS02245

93. D-fructose transport via PEP:Pyr PTS
   D-Fructose [extracellular space] + Phosphoenolpyruvate [cytosol] -> D-Fructose 1-phosphate [cytosol] + Pyruvate [cytosol]
   Genes: ((LAR_RS07150 and LLMG_RS07900_missing and LAR_RS02445) or (LAR_RS07150 and (LLMG_RS03765_missing or LLMG_RS03760_missing or LLMG_RS03755_missing) and LAR_RS02445)) or (lp_2097_missing and LAR_RS07150 and LAR_RS02445)

94. Sulfate transport in via proton symport
   H+ [extracellular space] + Sulfate [extracellular space] -> H+ [cytosol] + Sulfate [cytosol]
   Genes: LLMG_RS00350_missing

95. Spermidine transport via ABC system, EC 3.6.3.31
   ATP [cytosol] + H2O [cytosol] + Spermidine [extracellular space] -> ADP [cytosol] + H+ [cytosol] + Phosphate [cytosol] + Spermidine [cytosol]
   Genes: LAR_RS08745 and LAR_RS08755 and LAR_RS08750 and LAR_RS08740

96. Sucrose transport via PEP:Pyr PTS
   Phosphoenolpyruvate [cytosol] + Sucrose [extracellular space] -> Pyruvate [cytosol] + Sucrose 6-phosphate [cytosol]
   Genes: ((LAR_RS07150 and LAR_RS02445) or (LAR_RS07150 and LLMG_RS07195_missing and LAR_RS02445)) or (((lp_0185_missing or lp_3219_missing) and LAR_RS07150 and LAR_RS02445) or ((lp_3520_missing and lp_3522_missing) and LAR_RS07150 and LAR_RS02445))

97. Sulfate transporter via ABC
   ATP [cytosol] + H2O [cytosol] + Sulfate [extracellular space] -> ADP [cytosol] + H+ [cytosol] + Phosphate [cytosol] + Sulfate [cytosol]
   Genes: LAR_RS06770

98. thymidine transport in via proton symport
   H+ [extracellular space] + Thymidine [default] -> H+ [cytosol] + Thymidine [cytosol]
   Genes: LAR_RS00515

99. Thiamine transport via ABC system
   ATP [cytosol] + H2O [cytosol] + Thiamin [extracellular space] -> ADP [cytosol] + H+ [cytosol] + Phosphate [cytosol] + Thiamin [cytosol]

100. Trehalose transport via PEP:Pyr PTS, EC 2.7.1.69
   Phosphoenolpyruvate [cytosol] + Trehalose [extracellular space] -> Pyruvate [cytosol] + Alpha,alpha'-Trehalose 6-phosphate [cytosol]
   Genes: (LAR_RS07150 and LLMG_RS02305_missing and LAR_RS02445) or ((lp_0264_missing and lp_0265_missing) and LAR_RS07150 and LAR_RS02445)

101. L tryptophan reversible transport via proton symport
   H+ [extracellular space] + L-Tryptophan [extracellular space] <-> H+ [cytosol] + L-Tryptophan [cytosol]

102. L-tyrosine transport in/out via proton symport
   H+ [extracellular space] + L-Tyrosine [extracellular space] <-> H+ [cytosol] + L-Tyrosine [cytosol]
   Genes: RLRE01097 [LAR_RS00865] or RLRE00045 [LAR_RS09680]

103. Uracil transport in via proton symport
   H+ [extracellular space] + Uracil [extracellular space] -> H+ [cytosol] + Uracil [cytosol]
   Genes: LAR_RS02460

104. L valine reversible transport via proton symport
   H+ [extracellular space] + L-Valine [extracellular space] <-> H+ [cytosol] + L-Valine [cytosol]
   Genes: LAR_RS09570 or LAR_RS00610 or LAR_RS00605

105. Xanthine transport in via proton symport
   H+ [extracellular space] + Xanthine [extracellular space] -> H+ [cytosol] + Xanthine [cytosol]
   Genes: LAR_RS09675

106. Zinc transport via ABC system, EC 3.6.3.5
   ATP [cytosol] + H2O [cytosol] + Zinc [extracellular space] -> ADP [cytosol] + H+ [cytosol] + Phosphate [cytosol] + Zinc [cytosol]
   Genes: LAR_RS01125 and LLMG_RS12025_missing and LLMG_RS12035_missing

107. Arginineornithine antiporter
   L-Arginine [extracellular space] + L Ornithine [cytosol] <-> L-Arginine [cytosol] + L Ornithine [extracellular space]
   Genes: (LLMG_RS11565_missing or LAR_RS07430) or (RLRE00773 [LAR_RS02395] or LAR_RS08270 or LAR_RS02390 or LAR_RS09710 or LAR_RS07430)

108. ornithine transport in via proton symport
   H+ [extracellular space] + L Ornithine [extracellular space] -> H+ [cytosol] + L Ornithine [cytosol]
   Genes: RLRE00773 [LAR_RS02395]

109. Copper transport via ABC system, EC 3.6.3.4
   ATP [cytosol] + Cu2+ [extracellular space] + H2O [cytosol] -> ADP [cytosol] + Copper [cytosol] + H+ [cytosol] + Phosphate [cytosol]
   Genes: RLRE01365 [LAR_RS02285] and RLRE01364 [LAR_RS02280]

110. Copper export via ATPase, EC 3.6.3.-, 3.6.3.4
   ATP [cytosol] + Copper [cytosol] + H2O [cytosol] -> ADP [cytosol] + Cu2+ [extracellular space] + H+ [cytosol] + Phosphate [cytosol]
   Genes: RLRE01366 [LAR_RS02290]

111. L-proline transport via ABC system
   ATP [cytosol] + H2O [cytosol] + L-Proline [extracellular space] -> ADP [cytosol] + H+ [cytosol] + Phosphate [cytosol] + L-Proline [cytosol]
   Genes: LLMG_RS05325_missing and LLMG_RS05330_missing

112. L proline transport out via proton antiport
   H+ [extracellular space] + L-Proline [cytosol] -> H+ [cytosol] + L-Proline [extracellular space]

113. L threonine reversible transport via proton symport
   H+ [extracellular space] + L-Threonine [extracellular space] <-> H+ [cytosol] + L-Threonine [cytosol]

114. L-threonine transport out via proton antiport
   H+ [extracellular space] + L-Threonine [cytosol] -> H+ [cytosol] + L-Threonine [extracellular space]
   Genes: RLRE00801 [LAR_RS08060] or RLRE00824 [LAR_RS08180] or RLRE00800 [LAR_RS08055]

Genes: lp_2647_missing, lp_2648_missing, lp_2649_missing, lp_2650_missing, LAR_RS07150, LAR_RS02445, lp_2531_missing, lp_2969_missing, LLMG_RS01620_missing, LLMG_RS01625_missing, LLMG_RS01635_missing, LLMG_RS01630_missing, LAR_RS02540, LAR_RS03350, LAR_RS02550, LLMG_RS11565_missing, LAR_RS07430, RLRE00773, LAR_RS08270, LAR_RS02390, LAR_RS09710, LAR_RS02465, LLMG_RS09750_missing, LAR_RS02490, LLMG_RS09730_missing, LAR_RS02495, LAR_RS02485, LLMG_RS09755_missing, LLMG_RS09765_missing, lp_2363_missing, LAR_RS02480, lp_2368_missing, lp_2369_missing, LAR_RS02500, LAR_RS02475, LAR_RS02470_missing, lp_0367_missing, lp_0368_missing, LAR_RS00965, LAR_RS00960, lp_1609_missing, lp_1610_missing, LAR_RS00970, RLRE00976, RLRE00042, RLRE01165, RLRE01164, RLRE01166, RLRE01365, RLRE01364, RLRE01366, LAR_RS06975, LLMG_RS01930_missing, LAR_RS01300, LAR_RS01295, lp_2017_missing, LAR_RS01285, lp_1406_missing, LAR_RS09285, LAR_RS02160, LAR_RS04715, LAR_RS05410, LLMG_RS01785_missing, LLMG_RS01790_missing, LLMG_RS01800_missing, LAR_RS02245, LLMG_RS07900_missing, LLMG_RS03765_missing, LLMG_RS03760_missing, LLMG_RS03755_missing, lp_2097_missing, lp_3599_missing, lp_3600_missing, lp_3601_missing, LAR_RS08880, lp_3547_missing, lp_3548_missing, LAR_RS05870, LAR_RS09365, LAR_RS04280, LAR_RS03390, lp_3520_missing, lp_3522_missing, LAR_RS00165, LAR_RS02220, LAR_RS00500, LAR_RS00505, LAR_RS02740, LAR_RS02735, LAR_RS02730, LAR_RS03930, LAR_RS03935, LAR_RS08095, LAR_RS08100, LAR_RS08105, LAR_RS08110, lp_2498_missing, LAR_RS00415, lp_2844_missing, LAR_RS00410, lp_1311_missing, lp_1299_missing, LLMG_RS09920_missing, LLMG_RS09915_missing, LAR_RS09380, LLMG_RS05325_missing, LLMG_RS05330_missing, LLMG_RS02750_missing, lp_1372_missing, LAR_RS07450, lp_2989_missing, RLRE00730, RLRE00694, RLRE00695, LAR_RS00605, lp_0399_missing, lp_2213_missing, LAR_RS09570, RLRE00300, LAR_RS00610, RLRE01274, RLRE01273, LAR_RS08155, LLMG_RS03815_missing, LLMG_RS03810_missing, LLMG_RS03820_missing, LAR_RS10100, lp_1119_missing, lp_0594_missing, lp_0576_missing, lp_0577_missing, lp_0586_missing, lp_0587_missing, lp_0575_missing, LAR_RS00995, LAR_RS00990, LAR_RS01000, LLMG_RS01740_missing, LLMG_RS01730_missing, LLMG_RS01750_missing, LAR_RS05355, LAR_RS05350, LAR_RS09815, LAR_RS09820, LLMG_RS00140_missing, LLMG_RS00150_missing, lp_0230_missing, lp_0232_missing, RLRE01341, RLRE01339, LAR_RS01125, RLRE01271, RLRE00077, lp_1479_missing, LAR_RS05335, LAR_RS02670, LAR_RS02665, LAR_RS03305, LAR_RS03300, LAR_RS04735, RLRE00698, RLRE01066, LAR_RS07575, LAR_RS05390, LAR_RS03225, LAR_RS01690, LAR_RS09200, LAR_RS04870, LAR_RS06805, LAR_RS03220, LAR_RS06515, LAR_RS08375, LAR_RS08365, LLMG_RS09490_missing, LAR_RS08360, LAR_RS08370, LLMG_RS09515_missing, lp_0733_missing, lp_0750_missing, LAR_RS08355, LAR_RS00160, LAR_RS08745, LAR_RS08755, LAR_RS08750, LAR_RS08740, lp_1480_missing, lp_1492_missing, LAR_RS05340, LAR_RS02555, LAR_RS09625, LAR_RS09835, LAR_RS08255, RLRE00801, RLRE00824, RLRE00800, LLMG_RS00350_missing, LLMG_RS07195_missing, lp_0185_missing, lp_3219_missing, LAR_RS06770, LAR_RS00515, LLMG_RS02305_missing, lp_0264_missing, lp_0265_missing, RLRE01097, RLRE00045, LAR_RS03235, LAR_RS02460, LAR_RS09675, LLMG_RS12025_missing, LLMG_RS12035_missing